One subsystem of filtered-Reactions.tbl (DriesClose/Validation-PaRMMoSaHN), a genome-scale metabolic model of an organism or community that the file does not name: 59 reactions and 8 genes.

reaction | equation | compartment | EC | gene rule | PMID
Dodecanoyl-[acyl-carrier protein]:malonyl-CoA C-acyltransferase(decarboxylating, oxoacyl- and enoyl-reducing) | H+ + NADH + (2E)-Dodecenoyl-[acp] → NAD + Dodecanoyl-ACP | cytosol | 1.3.1.9 | EABAIN_02770 or EABAIN_03965 | -
dodecanoyl-[acyl-carrier-protein]:malonyl-[acyl-carrier-protein] C-acyltransferase (decarboxylating) | H+ + Dodecanoyl-ACP + Malonyl-acyl-carrierprotein- → CO2 + 3-oxotetradecanoyl-acp + ACP | cytosol | 2.3.1.180 | EABAIN_03965 or EABAIN_04180 or EABAIN_04200 | -
(3R)-3-Hydroxytetradecanoyl-[acyl-carrier-protein]:NADP+ oxidoreductase | NADP + HMA ⇌ H+ + NADPH + 3-oxotetradecanoyl-acp | cytosol | 2.3.1.86 | EABAIN_03965 | -
acetyl-CoA:[acyl-carrier-protein] S-acetyltransferase | Acetyl-CoA + ACP ⇌ CoA + Acetyl-ACP | cytosol | 2.3.1.180 | EABAIN_03965 or EABAIN_04180 | -
Acyl-[acyl-carrier-protein]:malonyl-[acyl-carrier-protein] C-acyltransferase (decarboxylating) | H+ + Malonyl-acyl-carrierprotein- + Acetyl-ACP → CO2 + Acetoacetyl-ACP + ACP | cytosol | 2.3.1.180 | EABAIN_03965 or EABAIN_04180 or EABAIN_04200 | -
(3R)-3-Hydroxybutanoyl-[acyl-carrier protein]:NADP+ oxidoreductase | NADP + (R)-3-Hydroxybutanoyl-[acyl-carrier protein] ⇌ H+ + NADPH + Acetoacetyl-ACP | cytosol | 2.3.1.86 | EABAIN_03965 | -
Malonyl-CoA:[acyl-carrier-protein] S-malonyltransferase | Malonyl-CoA + ACP → CoA + Malonyl-acyl-carrierprotein- | cytosol | 2.3.1.39 | EABAIN_03965 or EABAIN_04190 | -
Octanoyl-[acyl-carrier protein]:malonyl-[acyl-carrier-protein] C-acyltransferase (decarboxylating) | H+ + Octanoyl-ACP + Malonyl-acyl-carrierprotein- → CO2 + 3-oxodecanoyl-acp + ACP | cytosol | 2.3.1.180 | EABAIN_03965 or EABAIN_04180 or EABAIN_04200 | -
(3R)-3-Hydroxydecanoyl-[acyl-carrier-protein]:NADP+ oxidoreductase | H+ + NADPH + 3-oxodecanoyl-acp → NADP + (R)-3-Hydroxydecanoyl-[acyl-carrier protein] | cytosol | 2.3.1.86 | EABAIN_03965 | -
(3R)-3-Hydroxybutanoyl-[acyl-carrier-protein] hydro-lyase | (R)-3-Hydroxydecanoyl-[acyl-carrier protein] ⇌ H2O + (2E)-Decenoyl-[acp] | cytosol | 4.2.1.59, 4.2.1.58, 4.2.1.60, 4.2.1.61 | EABAIN_02765 or EABAIN_03965 or EABAIN_04210 | -
Decanoyl-[acyl-carrier protein]:malonyl-CoA C-acyltransferase(decarboxylating, oxoacyl- and enoyl-reducing) | H+ + NADH + (2E)-Decenoyl-[acp] → NAD + Decanoyl-ACP | cytosol | 1.3.1.9 | EABAIN_02770 or EABAIN_03965 | -
Decanoyl-[acyl-carrier protein]:malonyl-[acyl-carrier-protein] C-acyltransferase (decarboxylating) | H+ + Decanoyl-ACP + Malonyl-acyl-carrierprotein- → CO2 + 3-oxododecanoyl-acp + ACP | cytosol | 2.3.1.180 | EABAIN_03965 or EABAIN_04180 or EABAIN_04200 | -
(3R)-3-Hydroxydodecanoyl-[acyl-carrier-protein]:NADP+ oxidoreductase | NADP + D-3-Hydroxydodecanoyl-[acp] ⇌ H+ + NADPH + 3-oxododecanoyl-acp | cytosol | 2.3.1.86 | EABAIN_03965 | -
Tetradecanoyl-[acyl-carrier protein]:malonyl-[acyl-carrier-protein] C-acyltransferase (decarboxylating) | H+ + Myristoyl-ACP + Malonyl-acyl-carrierprotein- → CO2 + 3-oxohexadecanoyl-acp + ACP | cytosol | 2.3.1.180 | EABAIN_03965 or EABAIN_04180 or EABAIN_04200 | -
(3R)-3-Hydroxypalmitoyl-[acyl-carrier-protein]:NADP+ oxidoreductase | NADP + R-3-hydroxypalmitoyl-acyl-carrierprotein- ⇌ H+ + NADPH + 3-oxohexadecanoyl-acp | cytosol | 2.3.1.86 | EABAIN_03965 | -
butyryl-[acyl-carrier protein]:malonyl-[acyl-carrier-protein] C-acyltransferase (decarboxylating) | H+ + Butyryl-ACP + Malonyl-acyl-carrierprotein- → CO2 + 3-Oxohexanoyl-[acp] + ACP | cytosol | 2.3.1.180 | EABAIN_03965 or EABAIN_04180 or EABAIN_04200 | -
(3R)-3-Hydroxyhexanoyl-[acyl-carrier-protein]:NADP+ oxidoreductase | NADP + D-3-Hydroxyhexanoyl-[acp] ⇌ H+ + NADPH + 3-Oxohexanoyl-[acp] | cytosol | 2.3.1.86 | EABAIN_03965 | -
hexanoyl-[acyl-carrier protein]:malonyl-[acyl-carrier-protein] C-acyltransferase (decarboxylating) | H+ + Hexanoyl-ACP + Malonyl-acyl-carrierprotein- → CO2 + 3-oxooctanoyl-acp + ACP | cytosol | 2.3.1.180 | EABAIN_03965 or EABAIN_04180 or EABAIN_04200 | -
(3R)-3-Hydroxyoctanoyl-[acyl-carrier-protein]:NADP+ oxidoreductase | NADP + (R)-3-Hydroxyoctanoyl-[acyl-carrier protein] ⇌ H+ + NADPH + 3-oxooctanoyl-acp | cytosol | 2.3.1.86 | EABAIN_03965 | -
3-oxoacyl-[acyl-carrier-protein] synthase (n-C12:1) | H+ + Malonyl-acyl-carrierprotein- + cis-dec-3-enoyl-[acyl-carrier protein] → CO2 + ACP + 3-oxo-cis-dodec-5-enoyl-[acyl-carrier protein] | cytosol | 2.3.1.179, 2.3.1.41 | EABAIN_04200 | -
3-oxoacyl-[acyl-carrier-protein] synthase (n-C14:1) | H+ + Malonyl-acyl-carrierprotein- + cis-dodec-5-enoyl-[acyl-carrier protein] → CO2 + ACP + 3-oxo-cis-myristol-7-eoyl-[acyl-carrier protein] | cytosol | 2.3.1.179, 2.3.1.41 | EABAIN_04200 | -
3-oxoacyl-[acyl-carrier-protein] synthase (n-C16:1) | H+ + Malonyl-acyl-carrierprotein- + Tetradecenoyl-ACP → CO2 + ACP + 3-oxo-cis-palm-9-eoyl-[acyl-carrier protein] | cytosol | 2.3.1.179, 2.3.1.41 | EABAIN_04200 | -
3-oxoacyl-[acyl-carrier-protein] synthase (n-C18:0) | H+ + Malonyl-acyl-carrierprotein- + Palmitoyl-ACP → CO2 + ACP + 3-Oxooctadecanoyl-[acyl-carrier protein] | cytosol | 2.3.1.179, 2.3.1.41 | EABAIN_04200 | -
3-oxoacyl-[acyl-carrier-protein] synthase (n-C18:1) | H+ + Malonyl-acyl-carrierprotein- + Hexadecenoyl-ACP → CO2 + ACP + 3-oxo-cis-vacc-11-enoyl-[acyl-carrier protein] | cytosol | 2.3.1.179, 2.3.1.41 | EABAIN_04200 | -
b-ketoacyl synthetase (Iso-C14:0) | 12 H+ + 8 NADPH + 4 Malonyl-acyl-carrierprotein- + Iso-C6:0 ACP → 4 H2O + 4 CO2 + 8 NADP + 4 ACP + Iso-C14:0 ACP | cytosol | 2.3.1.179, 2.3.1.41 | EABAIN_04200 | -
b-ketoacyl synthetase (Iso-C15:0) | 12 H+ + 8 NADPH + 4 Malonyl-acyl-carrierprotein- + Iso-C7:0 ACP → 4 H2O + 4 CO2 + 8 NADP + 4 ACP + iso-C15:0 ACP | cytosol | 2.3.1.179, 2.3.1.41 | EABAIN_04200 | -
b-ketoacyl synthetase (C15:0) | 15 H+ + 10 NADPH + 5 Malonyl-acyl-carrierprotein- + Fatty Acid (n-C5:0 ACP) → 5 H2O + 5 CO2 + 10 NADP + 5 ACP + pentadecanoyl-ACP (n-C15:0ACP) | cytosol | 2.3.1.179, 2.3.1.41 | EABAIN_04200 | -
b-ketoacyl synthetase (Iso-C16:0) | 15 H+ + 10 NADPH + 5 Malonyl-acyl-carrierprotein- + Iso-C6:0 ACP → 5 H2O + 5 CO2 + 10 NADP + 5 ACP + Iso-C16:0 ACP | cytosol | 2.3.1.179, 2.3.1.41 | EABAIN_04200 | -
b-ketoacyl synthetase (C17:0) | 18 H+ + 12 NADPH + 6 Malonyl-acyl-carrierprotein- + Fatty Acid (n-C5:0 ACP) → 6 H2O + 6 CO2 + 12 NADP + 6 ACP + heptadecanoyl-ACP (n-C17:0ACP) | cytosol | 2.3.1.179, 2.3.1.41 | EABAIN_04200 | -
MALONYL-ACPDECARBOX-RXN | H+ + Malonyl-acyl-carrierprotein- → CO2 + Acetyl-ACP | cytosol | 2.3.1.179, 2.3.1.41 | EABAIN_04200 | -
(3R)-3-Hydroxybutanoyl-[acyl-carrier-protein] hydro-lyase | (R)-3-Hydroxybutanoyl-[acyl-carrier protein] → H2O + But-2-enoyl-[acyl-carrier protein] | cytosol | 4.2.1.59, 4.2.1.58, 4.2.1.60, 4.2.1.61 | EABAIN_02765 or EABAIN_04210 | -
Butyryl-[acyl-carrier protein]:malonyl-CoA C-acyltransferase(decarboxylating, oxoacyl- and enoyl-reducing) | H+ + NADH + But-2-enoyl-[acyl-carrier protein] → NAD + Butyryl-ACP | cytosol | 1.3.1.9 | EABAIN_02770 or EABAIN_03965 | -
3-hydroxyacyl-[acyl-carrier-protein] dehydratase (n-C4:0) | (R)-3-Hydroxyacyl-[acyl-carrier protein] ⇌ H2O + But-2-enoyl-[acyl-carrier protein] | cytosol | 4.2.1.59, 4.2.1.58, 4.2.1.60, 4.2.1.61 | EABAIN_02765 or EABAIN_04210 | -
(3R)-3-Hydroxybutanoyl-[acyl-carrier-protein] hydro-lyase | D-3-Hydroxyhexanoyl-[acp] ⇌ H2O + (2E)-Hexenoyl-[acp] | cytosol | 4.2.1.59, 4.2.1.58, 4.2.1.60, 4.2.1.61 | EABAIN_02765 or EABAIN_03965 or EABAIN_04210 | -
Hexanoyl-[acyl-carrier protein]:malonyl-CoA C-acyltransferase(decarboxylating, oxoacyl- and enoyl-reducing) | H+ + NADH + (2E)-Hexenoyl-[acp] → NAD + Hexanoyl-ACP | cytosol | 1.3.1.9 | EABAIN_02770 or EABAIN_03965 | -
(3R)-3-Hydroxypalmitoyl-[acyl-carrier-protein] hydro-lyase | R-3-hydroxypalmitoyl-acyl-carrierprotein- ⇌ H2O + (2E)-Hexadecenoyl-[acp] | cytosol | 4.2.1.59, 4.2.1.58, 4.2.1.60, 4.2.1.61 | EABAIN_02765 or EABAIN_03965 or EABAIN_04210 | -
Hexadecanoyl-[acyl-carrier protein]:malonyl-CoA C-acyltransferase(decarboxylating, oxoacyl- and enoyl-reducing) | H+ + NADH + (2E)-Hexadecenoyl-[acp] → NAD + hexadecanoyl-acp | cytosol | 1.3.1.9 | EABAIN_02770 or EABAIN_03965 | -
trans hexadecenoyl-[acp] reductase | H+ + NADH + (2E)-Hexadecenoyl-[acp] → NAD + Palmitoyl-ACP | cytosol | 1.3.1.9 | EABAIN_02770 | -
(3R)-3-Hydroxybutanoyl-[acyl-carrier-protein] hydro-lyase | (R)-3-Hydroxyoctanoyl-[acyl-carrier protein] → H2O + (2E)-Octenoyl-[acp] | cytosol | 4.2.1.59, 4.2.1.58, 4.2.1.60, 4.2.1.61 | EABAIN_02765 or EABAIN_03965 or EABAIN_04210 | -
Octanoyl-[acyl-carrier protein]:malonyl-CoA C-acyltransferase(decarboxylating, oxoacyl- and enoyl-reducing) | H+ + NADH + (2E)-Octenoyl-[acp] → NAD + Octanoyl-ACP | cytosol | 1.3.1.9 | EABAIN_02770 or EABAIN_03965 | -
(3R)-3-Hydroxypalmitoyl-[acyl-carrier-protein] hydro-lyase | HMA ⇌ H2O + (2E)-Tetradecenoyl-[acp] | cytosol | 4.2.1.59, 4.2.1.58, 4.2.1.60, 4.2.1.61 | EABAIN_02765 or EABAIN_03965 or EABAIN_04210 | -
Tetradecanoyl-[acyl-carrier protein]:malonyl-CoA C-acyltransferase(decarboxylating, oxoacyl- and enoyl-reducing) | H+ + NADH + (2E)-Tetradecenoyl-[acp] → NAD + Myristoyl-ACP | cytosol | 1.3.1.9 | EABAIN_02770 or EABAIN_03965 | -
acyl-[acyl-carrier-protein]:NAD+ oxidoreductase | H+ + NADH + trans-2,3-Dehydroacyl-[acyl-carrier protein] → NAD + Acyl-[acyl-carrier protein] | cytosol | 1.3.1.9 | EABAIN_02770 | -
S-Adenosyl-L-methionine:unsaturated-phospholipid methyltransferase (cyclizing) | S-Adenosyl-L-methionine + Phospholipid olefinic fatty acid → H+ + S-Adenosyl-homocysteine + Phospholipid cyclopropane fatty acid | cytosol | 2.1.1.79 | EABAIN_10635 | -
(3R)-3-Hydroxypalmitoyl-[acyl-carrier protein] hydro-lyase | R-3-hydroxypalmitoyl-acyl-carrierprotein- ⇌ H2O + 2-Hexadecenoyl-[acyl-carrier protein] | cytosol | 4.2.1.59, 4.2.1.58, 4.2.1.60, 4.2.1.61 | EABAIN_02765 or EABAIN_04210 | -
rxn07579 | H+ + NADH + (2E)-Octadecenoyl-[acp] → NAD + Stearoyl-[acyl-carrier protein] | cytosol | 1.3.1.9 | EABAIN_02770 | -
3-hydroxyacyl-[acyl-carrier-protein] dehydratase (n-C12:1) | (R)-3-hydroxy-cis-dodec-5-enoyl-[acyl-carrier protein] → H2O + trans-3-cis-5-dodecenoyl-[acyl-carrier protein] | cytosol | 4.2.1.59, 4.2.1.58, 4.2.1.60, 4.2.1.61 | EABAIN_02765 or EABAIN_04210 | -
enoyl-[acyl-carrier-protein] reductase (NADH) (n-C12:1) | H+ + NADH + trans-3-cis-5-dodecenoyl-[acyl-carrier protein] ⇌ NAD + cis-dodec-5-enoyl-[acyl-carrier protein] | cytosol | 1.3.1.9 | EABAIN_02770 | -
3-hydroxyacyl-[acyl-carrier-protein] dehydratase (n-C14:1) | (R)-3-hydroxy-cis-myristol-7-eoyl-[acyl-carrier protein] → H2O + trans-3-cis-7-myristoleoyl-[acyl-carrier protein] | cytosol | 4.2.1.59, 4.2.1.58, 4.2.1.60, 4.2.1.61 | EABAIN_02765 or EABAIN_04210 | -
enoyl-[acyl-carrier-protein] reductase (NADH) (n-C14:1) | H+ + NADH + trans-3-cis-7-myristoleoyl-[acyl-carrier protein] ⇌ NAD + Tetradecenoyl-ACP | cytosol | 1.3.1.9 | EABAIN_02770 | -
3-hydroxyacyl-[acyl-carrier-protein] dehydratase (n-C16:1) | (R)-3-hydroxy-cis-palm-9-eoyl-[acyl-carrier protein] → H2O + trans-3-cis-9-palmitoleoyl-[acyl-carrier protein] | cytosol | 4.2.1.59, 4.2.1.58, 4.2.1.60, 4.2.1.61 | EABAIN_02765 or EABAIN_04210 | -
enoyl-[acyl-carrier-protein] reductase (NADH) (n-C16:1) | H+ + NADH + trans-3-cis-9-palmitoleoyl-[acyl-carrier protein] ⇌ NAD + Hexadecenoyl-ACP | cytosol | 1.3.1.9 | EABAIN_02770 | -
3-hydroxyacyl-[acyl-carrier-protein] dehydratase (n-C18:0) | R-3-Hydroxyoctadecanoyl-acyl-carrierprotein- → H2O + trans-octadec-2-enoyl-[acyl-carrier protein] | cytosol | 4.2.1.59, 4.2.1.58, 4.2.1.60, 4.2.1.61 | EABAIN_02765 or EABAIN_04210 | -
3-hydroxyacyl-[acyl-carrier-protein] dehydratase (n-C18:1) | (R)-3-hydroxy-cis-vacc-11-enoyl-[acyl-carrier protein] → H2O + trans-3-cis-11-vacceoyl-[acyl-carrier protein] | cytosol | 4.2.1.59, 4.2.1.58, 4.2.1.60, 4.2.1.61 | EABAIN_02765 or EABAIN_04210 | -
enoyl-[acyl-carrier-protein] reductase (NADH) (n-C18:1) | H+ + NADH + trans-3-cis-11-vacceoyl-[acyl-carrier protein] ⇌ NAD + Octadecenoyl-ACP | cytosol | 1.3.1.9 | EABAIN_02770 | -
cyclopropane fatty acid synthase (Phosphatidylethanolamine, n-C16:0) | 2 S-Adenosyl-L-methionine + phosphatidylethanolamine dihexadec-9enoyl → 3 H+ + 2 S-Adenosyl-homocysteine + cyclopropane phosphatidylethanolamine dihexadec-9,10-cyclo-anoyl | cytosol | 2.1.1.79 | EABAIN_10635 | -
cyclopropane fatty acid synthase (Phosphatidylglycerol, n-C16:0) | 2 S-Adenosyl-L-methionine + Phosphatidylglycerol dihexadec-9-enoyl → 2 H+ + 2 S-Adenosyl-homocysteine + cyclopropane phosphatidylglycerol dihexadec-9,10-cyclo-anoyl | cytosol | 2.1.1.79 | EABAIN_10635 | -
cyclopropane fatty acid synthase (Phosphatidylethanolamine, n-C18:0) | 2 S-Adenosyl-L-methionine + phosphatidylethanolamine dioctadec-11-enoyl → 3 H+ + 2 S-Adenosyl-homocysteine + cyclopropane phosphatidylethanolamine dioctadec-11,12-cyclo-anoyl | cytosol | 2.1.1.79 | EABAIN_10635 | -
cyclopropane fatty acid synthase (Phosphatidylglycerol, n-C18:0) | 2 S-Adenosyl-L-methionine + Phosphatidylglycerol dioctadec-11-enoyl → 2 H+ + 2 S-Adenosyl-homocysteine + cyclopropane phosphatidylglycerol dioctadec-11,12-cyclo-anoyl | cytosol | 2.1.1.79 | EABAIN_10635 | -

Genes: EABAIN_02770, EABAIN_03965, EABAIN_02765, EABAIN_04210, EABAIN_04180, EABAIN_04200, EABAIN_04190, EABAIN_10635

Subsystem: mycolate biosynthesis